One subsystem of Path2Models BMID000000140806, a genome-scale metabolic model of Xanthomonas oryzae pv. oryzae (strain PXO99A): 11 reactions and 13 genes.
The model assigns no subsystems; reactions are grouped by the KEGG pathway of their KEGG reaction, so a group may be only a fragment of its pathway. Arrows are two-way because the pipeline did not curate directions.

1. R07764, EC 4.2.1.134
   H2O + (2E)-Octadecenoyl-[acp] ⇌ 3-Hydroxyoctadecanoyl-[acp]  (intracellular)
   Genes: PXO_01118

2. R07763, EC 1.1.1.100
   H(+) + 3-Oxostearoyl-[acp] + NADPH ⇌ 3-Hydroxyoctadecanoyl-[acp] + NADP(+)  (intracellular)
   Genes: PXO_02709 or PXO_02878 or PXO_03629

3. R07759, EC 1.1.1.-, 1.1.1.211, 1.1.1.330
   H(+) + 3-oxooctadecanoyl-CoA(4-) + NADPH ⇌ 3-hydroxyoctadecanoyl-CoA(4-) + NADP(+)  (intracellular)
   Genes: PXO_02709 or PXO_02878 or PXO_03629

4. R07762, EC 2.3.1.179, 2.3.1.199, 2.3.1.41
   CO(2) + 3-Oxostearoyl-[acp] + holo-[acyl-carrier protein] ⇌ carboxyacetyl-[acyl-carrier protein] + palmitoyl-[acyl-carrier protein]  (intracellular)
   Genes: PXO_02711 or PXO_02883 or PXO_03137

5. R07951, EC 4.2.1.-
   H2O + (2E,6Z,9Z,12Z,15Z,18Z)-Tetracosahexa-2,6,9,12,15,18-enoyl-CoA ⇌ (6Z,9Z,12Z,15Z,18Z)-3-Hydroxytetracosapenta-6,9,12,15,18-enoyl-CoA  (intracellular)
   Genes: PXO_01709

6. Stearoyl-CoA hydrolase, EC 3.1.2.2, 3.1.2.20
   H2O + stearoyl-CoA(4-) ⇌ H(+) + CoA + stearate  (intracellular)
   Genes: PXO_05531 or PXO_04660

7. Palmitoyl-CoA hydrolase, EC 3.1.2.2, 3.1.2.22
   H2O + palmitoyl-CoA ⇌ H(+) + palmitate + CoA  (intracellular)
   Genes: PXO_05531 or PXO_04660 or PXO_00067

8. Acyl-[acyl-carrier-protein],hydrogen-donor:oxygen oxidoreductase, EC 1.14.19.2
   Oleoyl-[acyl-carrier protein] + 2 H2O + an oxidized electron acceptor ⇌ Octadecanoyl-[acyl-carrier protein] + AH2 + dioxygen  (intracellular)
   Genes: PXO_01780 or PXO_03593

9. steroyl-CoA,hydrogen-donor:oxygen oxidoreductase, EC 1.14.19.1
   2 H(+) + 2 ferrocytochrome b5 + stearoyl-CoA(4-) + dioxygen ⇌ 2 ferricytochrome b5 + 2 H2O + oleoyl-CoA(4-)  (intracellular)
   Genes: PXO_01780 or PXO_03593

10. Oleoyl-CoA hydrolase, EC 3.1.2.-, 3.1.2.2, 3.1.2.20
   H2O + oleoyl-CoA(4-) ⇌ H(+) + CoA + oleate  (intracellular)
   Genes: PXO_05531 or PXO_04660

11. R07935, EC 4.2.1.-, 4.2.1.74
   H2O + (2E,6Z,9Z,12Z,15Z,18Z,21Z)-Tetracosahepta-2,6,9,12,15,18,21-enoyl- CoA ⇌ (6Z,9Z,12Z,15Z,18Z,21Z)-3-Hydroxytetracosahexa-6,9,12,15,18,21- enoyl-CoA  (intracellular)
   Genes: PXO_01709

Genes: PXO_01118, PXO_02711, PXO_02883, PXO_03137, PXO_02709, PXO_02878, PXO_03629, PXO_01709, PXO_05531, PXO_04660, PXO_00067, PXO_01780, PXO_03593

Subsystem: Biosynthesis of unsaturated fatty acids